1768.39 (emmamglass/ProbioticsAndWomensHealth): Sphingolipid metabolism
Organism: Mycobacterium kansasii
4 reactions and 11 genes.
The model file names no subsystems; reactions are grouped by the subsystem or pathway that their identifiers have in BiGG, VMH, KEGG or MetaCyc, so a group may be only a fragment of its pathway.
Gene identifiers with a prefix, such as kit:CFP65_0498, appear to be sequence matches in KEGG and can belong to other species.

reaction | equation | compartment | EC | gene rule | PMID
rxn33707_c: Digalactosylceramide galactohydrolase | Digalactosylceramide + H2O <-> beta D-Galactose + Cerebroside | cytosol | 3.2.1.22 | kit:CFP65_0498 | -
rxn06798_c: Sulfatide sulfohydrolase | Sulfatide + H2O <-> Sulfate + H+ + Cerebroside | cytosol | 3.1.6.1, 3.1.6.8 | ipa:Isop_0429 or vir:X953_15095 or spib:G8759_32940 or bvo:Pan97_11580 or est:DN752_23060 or plw:D5F53_27840 or hrr:HZS55_14630 or salt:AO058_02270 | -
rxn15402_c: R06099 | LacCer + H2O <-> Glucocerebroside + alpha-D-Galactose | cytosol | 3.2.1.23 | alus:STSP2_02529 | -
rxn15216_c: N-Acylsphingosine amidohydrolase | Ceramide + H2O <-> Sphingoid + Fatty acid | cytosol | 3.5.1.23 | nfr:ERS450000_03561 | -

Genes: kit:CFP65_0498, ipa:Isop_0429, vir:X953_15095, spib:G8759_32940, bvo:Pan97_11580, est:DN752_23060, plw:D5F53_27840, hrr:HZS55_14630, salt:AO058_02270, alus:STSP2_02529, nfr:ERS450000_03561